limonene degradation IV (anaerobic) in an organism or community that the file does not name
Subsystem of Rectum.out.p_ctg.gfa.seq.fa.len.circular.fa.090 (ParkinsonLab/ChickenGIT_modeling), a genome-scale metabolic model of an organism or community that the file does not name. It holds 23 reactions and 1 gene.

1. 2,5-dioxopentanoate:NADP+ 5-oxidoreductase, EC 1.2.1.26
   H2O + NADP + 2,5-Dioxopentanoate <-> 2 H+ + NADPH + 2-Oxoglutarate  (cytosol)
   Genes: Rectum_out_p_ctg_gfa_seq_fa_len_circular_923390_924805

2. Acetaldehyde:NAD+ oxidoreductase, EC 1.2.1.3, 1.1.1.70
   H2O + NAD + Acetaldehyde -> 2 H+ + NADH + Acetate  (cytosol)
   Genes: Rectum_out_p_ctg_gfa_seq_fa_len_circular_923390_924805

3. 3-aminopropanal:NAD+ oxidoreductase, EC 1.2.1.3, 1.1.1.70
   2 H+ + NADH + beta-Alanine <-> H2O + NAD + 3-Aminopropanal  (cytosol)
   Genes: Rectum_out_p_ctg_gfa_seq_fa_len_circular_923390_924805

4. D-Glyceraldehyde:NAD+ oxidoreductase, EC 1.2.1.3, 1.1.1.70
   H2O + NAD + D-Glyceraldehyde -> 2 H+ + NADH + Glycerate  (cytosol)
   Genes: Rectum_out_p_ctg_gfa_seq_fa_len_circular_923390_924805

5. 4-Aminobutyraldehyde:NAD+ oxidoreductase, EC 1.2.1.3, 1.1.1.70
   H2O + NADP + 4-Aminobutanal -> 2 H+ + NADPH + GABA  (cytosol)
   Genes: Rectum_out_p_ctg_gfa_seq_fa_len_circular_923390_924805

6. 4-aminobutanal:NAD+ 1-oxidoreductase, EC 1.2.1.3, 1.1.1.70
   H2O + NAD + 4-Aminobutanal -> 2 H+ + NADH + GABA  (cytosol)
   Genes: Rectum_out_p_ctg_gfa_seq_fa_len_circular_923390_924805

7. Indole-3-acetaldehyde:NAD+ oxidoreductase, EC 1.2.1.3, 1.1.1.70
   H2O + NAD + Indoleacetaldehyde <-> 2 H+ + NADH + Indoleacetate  (cytosol)
   Genes: Rectum_out_p_ctg_gfa_seq_fa_len_circular_923390_924805

8. 2-Propyn-1-al:NAD+ oxidoreductase, EC 1.2.1.3, 1.1.1.70
   H2O + NAD + 2-Propyn-1-al <-> 2 H+ + NADH + Propynoate  (cytosol)
   Genes: Rectum_out_p_ctg_gfa_seq_fa_len_circular_923390_924805

9. D-Glucuronolactone:NAD+ oxidoreductase, EC 1.2.1.3, 1.1.1.70
   2 H2O + NAD + Glucurone -> 3 H+ + NADH + D-Glucarate  (cytosol)
   Genes: Rectum_out_p_ctg_gfa_seq_fa_len_circular_923390_924805

10. 4-Trimethylammoniobutanal:NAD+ 1-oxidoreductase, EC 1.2.1.3, 1.1.1.70
   H2O + NAD + 4-Trimethylammoniobutanal <-> 2 H+ + NADH + gamma-butyrobetaine  (cytosol)
   Genes: Rectum_out_p_ctg_gfa_seq_fa_len_circular_923390_924805

11. 3,4-Dihydroxyphenylacetaldehyde:NAD+ oxidoreductase, EC 1.2.1.3, 1.1.1.70
   H2O + NAD + Protocatechuatealdehyde <-> 2 H+ + NADH + Homoprotocatechuate  (cytosol)
   Genes: Rectum_out_p_ctg_gfa_seq_fa_len_circular_923390_924805

12. (S)-Methylmalonate semialdehyde:NAD+ oxidoreductase, EC 1.2.1.3, 1.1.1.70
   H2O + NAD + 3-Oxo-2-methylpropanoate <-> 2 H+ + NADH + Methylmalonate  (cytosol)
   Genes: Rectum_out_p_ctg_gfa_seq_fa_len_circular_923390_924805

13. Imidazole acetaldehyde:NAD+ oxidoreductase, EC 1.2.1.3, 1.1.1.70
   H2O + NAD + Imidazole acetaldehyde <-> 2 H+ + NADH + 4-Imidazoleacetate  (cytosol)
   Genes: Rectum_out_p_ctg_gfa_seq_fa_len_circular_923390_924805

14. 3alpha,7alpha-Dihydroxy-5beta-cholestan-26-al:NAD+ oxidoreductase, EC 1.2.1.3, 1.1.1.70
   H2O + NAD + 3alpha,7alpha-Dihydroxy-5beta-cholestan-26-al <-> 2 H+ + NADH + 3alpha,7alpha-Dihydroxy-5beta-cholestanate  (cytosol)
   Genes: Rectum_out_p_ctg_gfa_seq_fa_len_circular_923390_924805

15. 3,4-Dihydroxymandelaldehyde:NAD+ oxidoreductase, EC 1.2.1.3, 1.1.1.70
   H2O + NAD + 3,4-Dihydroxymandelaldehyde <-> 2 H+ + NADH + Dihydroxymandelic acid  (cytosol)
   Genes: Rectum_out_p_ctg_gfa_seq_fa_len_circular_923390_924805

16. 3-Methoxy-4-hydroxyphenylglycolaldehyde:NAD+ oxidoreductase, EC 1.2.1.3, 1.1.1.70
   H2O + NAD + 3-Methoxy-4-hydroxyphenylglycolaldehyde <-> 2 H+ + NADH + Vanillylmandelic acid  (cytosol)
   Genes: Rectum_out_p_ctg_gfa_seq_fa_len_circular_923390_924805

17. 5-Hydroxyindoleacetaldehyde:NAD+ oxidoreductase, EC 1.2.1.3, 1.1.1.70
   H2O + NAD + 5-Hydroxyindoleacetaldehyde <-> 2 H+ + NADH + 5-Hydroxyindoleacetate  (cytosol)
   Genes: Rectum_out_p_ctg_gfa_seq_fa_len_circular_923390_924805

18. N4-Acetylaminobutanal:NAD+ oxidoreductase, EC 1.2.1.3, 1.1.1.70
   H2O + NAD + N4-Acetylaminobutanal <-> 2 H+ + NADH + 4-Acetamidobutanoate  (cytosol)
   Genes: Rectum_out_p_ctg_gfa_seq_fa_len_circular_923390_924805

19. Chloroacetaldehyde:NAD+ oxidoreductase, EC 1.2.1.3, 1.1.1.70
   H2O + NAD + 2-Chloroethanal <-> 2 H+ + NADH + Chloroacetic acid  (cytosol)
   Genes: Rectum_out_p_ctg_gfa_seq_fa_len_circular_923390_924805

20. Aldehyde:NAD+ oxidoreductase, EC 1.2.1.3, 1.1.1.70
   H2O + NAD + Perillaldehyde <-> 2 H+ + NADH + Perillic acid  (cytosol)
   Genes: Rectum_out_p_ctg_gfa_seq_fa_len_circular_923390_924805

21. 1-octanal dehydrogenase (NAD+), EC 1.2.1.3, 1.1.1.70
   H2O + NAD + octanal <-> 2 H+ + NADH + octanoate  (cytosol)
   Genes: Rectum_out_p_ctg_gfa_seq_fa_len_circular_923390_924805

22. fatty aldehyde dehydrogenase, EC 1.2.1.3, 1.1.1.70
   H2O + NAD + 1-Octanal <-> 2 H+ + NADH + octanoate  (cytosol)
   Genes: Rectum_out_p_ctg_gfa_seq_fa_len_circular_923390_924805

23. 3-Butyn-1-al:NAD+ oxidoreductase, EC 1.2.1.3, 1.1.1.70
   H2O + NAD + 3-Butyn-1-al <-> 2 H+ + NADH + 3-Butynoate  (cytosol)
   Genes: Rectum_out_p_ctg_gfa_seq_fa_len_circular_923390_924805